Path2Models BMID000000141090: D-Glutamine and D-glutamate metabolism
Organism: Blattabacterium sp. subsp. Blattella germanica (strain Bge)
5 reactions and 5 genes.
The model assigns no subsystems; reactions are grouped by the KEGG pathway of their KEGG reaction, so a group may be only a fragment of its pathway. Arrows are two-way because the pipeline did not curate directions.

1. L-glutamate:NAD+ oxidoreductase (deaminating) (MNXR32818_i), EC 1.4.1.2, 1.4.1.3, 1.4.1.4
   H2O + NAD(+) + L-glutamate <-> H(+) + NADH(2-) + NH4(+) + 2-oxoglutarate  (intracellular)
   Genes: BLBBGE_121 or BLBBGE_355

2. L-Glutamate:NADP+ oxidoreductase (deaminating) (MNXR33333_i), EC 1.4.1.13, 1.4.1.2, 1.4.1.3, 1.4.1.4
   H2O + NADP(+) + L-glutamate <-> H(+) + NH4(+) + 2-oxoglutarate + NADPH  (intracellular)
   Genes: BLBBGE_121 or BLBBGE_355

3. UDP-N-acetylmuramoyl-L-alanine:D-glutamate ligase(ADP-forming) (MNXR5205_i), EC 6.3.2.9
   H(+) + ADP + phosphate + UDP-N-acetylmuramoyl-L-alanyl-D-glutamate(4-) <-> UDP-N-acetylmuramoyl-L-alaninate(3-) + ATP + D-glutamate  (intracellular)
   Genes: BLBBGE_388

4. glutamate racemase (MNXR31606_i), EC 5.1.1.3
   L-glutamate <-> D-glutamate  (intracellular)
   Genes: BLBBGE_411

5. UDP-N-acetylmuramate:L-alanine ligase (ADP-forming) (MNXR55986_i), EC 6.3.2.8
   H(+) + UDP-N-acetylmuramoyl-L-alaninate(3-) + ADP + phosphate <-> ATP + L-alanine zwitterion + UDP-N-acetyl-alpha-D-muramate  (intracellular)
   Genes: BLBBGE_385

Genes: BLBBGE_121, BLBBGE_355, BLBBGE_385, BLBBGE_388, BLBBGE_411